A KEGG organism pathway
Organism: Sulfolobus acidocaldarius DSM 639 (Prokaryotes > Archaea > Thermoproteota > Sulfolobus)
Projected from a reference pathway through KEGG orthologs, so not all of it need apply to this organism.

Reactions:
  3-Oxo-OPC8-CoA => OPC6-CoA. OPC6-CoA + Acetyl-CoA <=> CoA + 3-Oxo-OPC8-CoA (R07891, EC 2.3.1.16). Catalysed by acetyl-CoA acyltransferase: Saci_1114.
  3-Oxo-OPC6-CoA => OPC4-CoA. OPC4-CoA + Acetyl-CoA <=> CoA + 3-Oxo-OPC6-CoA (R07895, EC 2.3.1.16). Catalysed by acetyl-CoA acyltransferase: Saci_1114.
  3-Oxo-OPC4-CoA => (+)-7-Isojasmonic acid CoA. (+)-7-Isojasmonic acid CoA + Acetyl-CoA <=> CoA + 3-Oxo-OPC4-CoA (R07899, EC 2.3.1.16). Catalysed by acetyl-CoA acyltransferase: Saci_1114.

Name of this pathway: alpha-Linolenic acid metabolism - Sulfolobus acidocaldarius DSM 639
KEGG pathway sai00592
Class: Metabolism > Lipid metabolism
